Path2Models BMID000000142286: Glycerolipid metabolism
Organism: Chlamydia trachomatis serovar E (strain E/150)
2 reactions and 7 genes.
The model assigns no subsystems; reactions are grouped by the KEGG pathway of their KEGG reaction, so a group may be only a fragment of its pathway. Arrows are two-way because the pipeline did not curate directions.

1. acyl-CoA:1-acyl-sn-glycerol-3-phosphate 2-O-acyltransferase, EC 2.3.1.51
   a 1,2-diacylglycerol-3-phosphate + CoA ⇌ 1-acyl-sn-glycerol 3-phosphate + acyl-CoA  (intracellular)
   Genes: E150_02395 or E150_04135 or MetaCyc_GJU4_480_MONOMER or MetaCyc_GJU4_824_MONOMER

2. acyl-CoA:sn-glycerol-3-phosphate 1-O-acyltransferase, EC 2.3.1.15
   CoA + 1-acyl-sn-glycerol 3-phosphate ⇌ acyl-CoA + sn-glycerol 3-phosphate(2-)  (intracellular)
   Genes: E150_04320 or E150_04340 or MetaCyc_GJU4_858_MONOMER